521393.3 (emmamglass/ProbioticsAndWomensHealth): Nitrogen metabolism
Organism: Actinomyces timonensis DSM 23838
5 reactions and 11 genes.
The model file names no subsystems; reactions are grouped by the subsystem or pathway that their identifiers have in BiGG, VMH, KEGG or MetaCyc, so a group may be only a fragment of its pathway.
The model names genes by KEGG entries, such as actc:CHIBA101_0265. These are probably homologs, not this organism's own genes.

1. ATP:carbamate phosphotransferase (rxn01016_c), EC 2.7.2.2
   Carbamate + ATP <-> ADP + Carbamoylphosphate  (cytosol)
   Genes: haxi:HAALTHF_04080n or actc:CHIBA101_0265 or actc:CHIBA101_1296 or actp:B6G06_04320

2. reduced ferredoxin:dinitrogen oxidoreductase (ATP-hydrolysing) (rxn06874_c), EC 1.18.6.1
   N2 + 16 H2O + 16 ATP + 8 Reducedferredoxin <-> 16 ADP + 16 Phosphate + 2 NH3 + 6 H+ + 8 Oxidizedferredoxin + H2  (cytosol)
   Genes: rpa:RPA2615

3. ammonia:ferricytochrome-c oxidoreductase (rxn03978_c), EC 1.7.2.2
   2 H2O + NH3 + 6 Cytochrome c3+ <-> 7 H+ + Nitrite + 6 Cytochrome c2+  (cytosol)
   Genes: dak:DaAHT2_0048 or actc:CHIBA101_1544 or actc:CHIBA101_1543

4. Nitrite Reductase (No-Forming) (rxn35316_c), EC 1.7.2.1
   H+ + Nitrite + Cytochrome c2+ <-> NO + H2O + Cytochrome c3+  (cytosol)
   Genes: actc:CHIBA101_1885 or actc:CHIBA101_1884 or brv:CFK39_03585

5. Nitric-Oxide:Oxidized Azurin Oxidoreductase (rxn05890_c), EC 1.7.2.1
   Oxidized azurin + H2O + NO <-> Reduced azurin + H+ + Nitrite  (cytosol)
   Genes: actc:CHIBA101_1885 or actc:CHIBA101_1884 or brv:CFK39_03585

Genes: haxi:HAALTHF_04080n, actc:CHIBA101_0265, actc:CHIBA101_1296, actp:B6G06_04320, dak:DaAHT2_0048, actc:CHIBA101_1544, actc:CHIBA101_1543, actc:CHIBA101_1885, actc:CHIBA101_1884, brv:CFK39_03585, rpa:RPA2615